A KEGG organism pathway
Organism: Brevibacillus sp. HD3.3A (Prokaryotes > Bacteria > Bacilli > Brevibacillus)
The steps and any description are KEGG's general ones. This genome's genes are matched to them by orthology.
Only part of this genome's gene assignments is listed here.

Genes:
* HP435_26325: undecaprenyl/decaprenyl-phosphate alpha-N-acetylglucosaminyl 1-phosphate transferase [K02851; EC 2.7.8.33, 2.7.8.35]

The pathway described above: O-Antigen repeat unit biosynthesis - Brevibacillus sp. HD3.3A
KEGG pathway breh00542
Class: Metabolism > Glycan biosynthesis and metabolism

O-antigen is a repetitive glycan polymer synthesized as the most variable part in the lipopolysaccharide (LPS) biosynthesis (map00541). Structural diversity of O-antigen repeat units results from genetic diversity as summarized here for completely sequenced Escherichia coli genomes, many of which are for pathogenic strains.
